One subsystem of AGORA2 Bacillus atrophaeus UCMB 5137, a genome-scale metabolic model of Bacillus atrophaeus UCMB 5137, version 2.01: 16 reactions and 39 genes.

1. alpha-amino acid:NADP+ oxidoreductase (deaminating)
   alpha-Amino acid + H2O + NADP+ <=> 2-Oxocarboxylate + NADPH + Ammonium  (cytosol)
   Genes: D068_RS09650 or WP_010789160.1

2. L-amino-aicd:NAD+ oxidoreductase (deaminating)
   H2O + L-2-Amino acid + NAD+ <=> 2-Oxocarboxylate + NADH + Ammonium  (cytosol)
   Genes: D068_RS09650 or WP_010789160.1

3. D-Amino acid:pyruvate aminotransferase
   D-Amino acid + H+ + Pyruvate <=> 2-Oxocarboxylate + D-alanine  (cytosol)
   Genes: WP_003327785.1

4. ADP:alpha-D-aldose-1-phosphate adenylyltransferase
   ADP + beta-L-Aldose 1-phosphate <=> ADP-aldose + phosphate  (cytosol)
   Genes: WP_003329011.1 or WP_010788197.1

5. Amide hydrolase
   Amide + H2O <=> R total + Ammonium  (cytosol)
   Genes: (WP_003325747.1 or D068_RS05900 or WP_035175460.1 or D068_RS08315) or (D068_RS18555 or WP_010790434.1)

6. cyclic 2,3-diphosphoglycerate synthase
   2,3-bisphosphonato-D-glycerate(5-) + ATP + H+ <=> ADP + Cyclic 2,3-bisphospho-D-glycerate + phosphate  (cytosol)
   Genes: D068_RS19495 or ispF

7. D-Glyceraldehyde 3-phosphate phosphatase
   L-arginine + Glyceraldehyde 3-phosphate <=> H+ + L-N2-(2-Carboxyethyl)arginine + phosphate  (cytosol)
   Genes: D068_RS17210 or D068_RS17380 or murA or AAHT65_RS04425

8. Carboxylic Acid Dissociation, EC 4.2.1.1
   CO2 + H2O <=> H+ + Bicarbonate  (cytosol)
   Genes: D068_RS16120 or AAHT65_RS00965 or D068_RS12320 or WP_010790017.1 or WP_010787468.1
   MetaNetX MNXR2856

9. alcohol:NAD+ oxidoreductase
   2-Hydroxymethylnaphthalene + NAD+ <=> 2-Naphthaldehyde + H+ + NADH  (cytosol)
   Genes: D068_RS07870 or WP_010787967.1 or gbsB or D068_RS01865 or WP_010788875.1 or WP_010788145.1

10. alcohol:NAD+ oxidoreductase
   1-Hydroxymethylnaphthalene + NAD+ <=> 1-Naphthaldehyde + H+ + NADH  (cytosol)
   Genes: WP_010788875.1 or D068_RS01865 or gbsB or WP_010788145.1 or D068_RS07870 or WP_010787967.1

11. primary_alcohol:NAD+ oxidoreductase
   Primary alcohol + NAD+ <=> Aldehyde + H+ + NADH  (cytosol)
   Genes: WP_010787967.1 or D068_RS07870 or WP_010788145.1 or gbsB or WP_010788875.1 or D068_RS01865

12. [Acetyl-CoA carboxylase] phosphate phosphohydrolase
   [Acetyl-CoA carboxylase] phosphate + H2O <=> [Acetyl-CoA carboxylase] + H+ + phosphate  (cytosol)
   Genes: WP_010790157.1 or WP_010787944.1 or AAHT65_RS04335

13. Peroxidase (Multiple Substrates), EC 1.11.1.21, 1.11.1.6, 1.11.1.7
   Hydrogen peroxide + methanol => formaldehyde + 2 H2O  (cytosol)
   Genes: D068_RS02585 or WP_010788026.1 or D068_RS18110 or WP_010790380.1 or D068_RS18300 or WP_010790343.1
   Rhea 30694; KEGG R00602; MetaNetX MNXR103159

14. Secondary_alcohol:NAD+ oxidoreductase
   Secondary alcohol + NAD+ <=> H+ + Ketone + NADH  (cytosol)
   Genes: WP_010787967.1 or D068_RS07870 or WP_010788145.1 or gbsB or WP_010788875.1 or D068_RS01865

15. CTP:D-Tagatose 6-Phosphate 1-Phosphotransferase
   D-tagatofuranose 6-phosphate(2-) + CTP <=> D-tagatofuranose 1,6-bisphosphate(4-) + CDP + H+  (cytosol)
   Genes: D068_RS19410 or D068_RS19405
   MetaNetX MNXR105355

16. ITP:D-Tagatose 6-Phosphate 1-Phosphotransferase
   D-tagatofuranose 6-phosphate(2-) + ITP(3-) <=> D-tagatofuranose 1,6-bisphosphate(4-) + H+ + IDP(3-)  (cytosol)
   Genes: D068_RS19410 or D068_RS19405
   MetaNetX MNXR105356

Subsystem: Miscellaneous